GCA_014931415.1 (dienerlab/2026_strain_course): L-isoleucine biosynthesis I (from threonine)
Organism: an organism or community that the file does not name
24 reactions and 8 genes.

reaction | equation | compartment | EC | gene rule | PMID
rxn00165_c0: L-serine ammonia-lyase | L-Serine → Pyruvate + NH3 | cytosol | 4.3.1.19 | CP063121_1_529 | -
rxn00003_c0: pyruvate:pyruvate acetaldehydetransferase (decarboxylating) | H+ + 2 Pyruvate → CO2 + ALCTT | cytosol | 2.2.1.6 | CP063121_1_1612 and (CP063121_1_1613 or CP063121_1_533) | -
rxn02185_c0: 2-Acetolactate pyruvate-lyase (carboxylating) | ALCTT + TPP ⇌ Pyruvate + 2-Hydroxyethyl-ThPP | cytosol | 2.2.1.6 | CP063121_1_1612 and (CP063121_1_1613 or CP063121_1_533) | -
rxn00011_c0: pyruvate:thiamin diphosphate acetaldehydetransferase (decarboxylating) | H+ + Pyruvate + TPP → CO2 + 2-Hydroxyethyl-ThPP | cytosol | 2.2.1.6 | CP063121_1_1612 and (CP063121_1_1613 or CP063121_1_533) | -
rxn03194_c0: (S)-2-Aceto-2-hydroxybutanoate pyruvate-lyase (carboxylating) | 2-Hydroxyethyl-ThPP + 2-Oxobutyrate ⇌ TPP + 2-Aceto-2-hydroxybutanoate | cytosol | 2.2.1.6 | CP063121_1_1612 and (CP063121_1_1613 or CP063121_1_533) | -
rxn15491_c0: (S)-2-Acetolactate pyruvate-lyase (carboxylating) | TPP + (2S)-2-hydroxy-2-methyl-3-oxobutanoate ⇌ Pyruvate + 2-Hydroxyethyl-ThPP | cytosol | 2.2.1.6 | CP063121_1_1612 and (CP063121_1_1613 or CP063121_1_533) | -
rxn08043_c0: pyruvate:2-oxobutanoate acetaldehydetransferase (decarboxylating) | H+ + Pyruvate + 2-Oxobutyrate → CO2 + 2-Aceto-2-hydroxybutanoate | cytosol | 2.2.1.6 | CP063121_1_1612 and (CP063121_1_1613 or CP063121_1_533) | -
rxn03436_c0: (S)-2-Aceto-2-hydroxybutanoate:NADP+ oxidoreductase (isomerizing) | 2-Aceto-2-hydroxybutanoate ⇌ (R)-3-Hydroxy-3-methyl-2-oxopentanoate | cytosol | 1.1.1.86 | CP063121_1_607 | -
rxn03435_c0: (R)-2,3-Dihydroxy-3-methylpentanoate:NADP+ oxidoreductase (isomerizing) | NADP + 2,3-Dihydroxy-3-methylvalerate ⇌ H+ + NADPH + (R)-3-Hydroxy-3-methyl-2-oxopentanoate | cytosol | 1.1.1.86 | CP063121_1_607 | -
rxn08764_c0: ketol-acid reductoisomerase (2-Acetolactate) | H+ + NADPH + 2-Aceto-2-hydroxybutanoate ⇌ NADP + 2,3-Dihydroxy-3-methylvalerate | cytosol | 1.1.1.86 | CP063121_1_607 | -
rxn03437_c0: (R)-2,3-Dihydroxy-3-methylpentanoate hydro-lyase | 2,3-Dihydroxy-3-methylvalerate → H2O + 3MOP | cytosol | 4.2.1.9 | CP063121_1_530 | -
rxn01575_c0: L-Isoleucine:2-oxoglutarate aminotransferase | 2-Oxoglutarate + L-Isoleucine ⇌ L-Glutamate + 3MOP | cytosol | 2.6.1.42 | CP063121_1_1426 or CP063121_1_1680 | -
rxn00806_c0: L-Leucine:2-oxoglutarate aminotransferase | 2-Oxoglutarate + L-Leucine ⇌ L-Glutamate + 4MOP | cytosol | 2.6.1.42 | CP063121_1_1426 or CP063121_1_1680 | -
rxn00903_c0: L-Valine:2-oxoglutarate aminotransferase | 2-Oxoglutarate + L-Valine ⇌ L-Glutamate + 3-Methyl-2-oxobutanoate | cytosol | 2.6.1.42 | CP063121_1_1426 or CP063121_1_1680 | -
rxn09889_c0: dihydroxy-acid dehydratase (2,3-dihydroxy-3-methylpentanoate) | 2,3-Dihydroxy-3-methylvalerate → H2O + (R)-2-Oxo-3-methylpentanoate | cytosol | 4.2.1.9 | CP063121_1_530 | -
rxn15021_c0: pyruvate:pyruvate acetaldehydetransferase (decarboxylating) | H+ + 2 Pyruvate → CO2 + (2S)-2-hydroxy-2-methyl-3-oxobutanoate | cytosol | 2.2.1.6 | CP063121_1_1612 and (CP063121_1_1613 or CP063121_1_533) | -
rxn15466_c0: (R)-2,3-Dihydroxy-3-methylbutanoate:NADP+ oxidoreductase (isomerizing) | NADP + (2R)-2,3-dihydroxy-3-methylbutanoate ⇌ H+ + NADPH + (2S)-2-hydroxy-2-methyl-3-oxobutanoate | cytosol | 1.1.1.86 | CP063121_1_607 | -
rxn15511_c0: (S)-2-Acetolactate methylmutase | (2S)-2-hydroxy-2-methyl-3-oxobutanoate ⇌ 2-Oxo-3-hydroxyisovalerate | cytosol | 1.1.1.86 | CP063121_1_607 | -
rxn03068_c0: (R)-2,3-Dihydroxy-3-methylbutanoate:NADP+ oxidoreductase (isomerizing) | NADP + 2,3-Dihydroxy-isovalerate ⇌ H+ + NADPH + 2-Oxo-3-hydroxyisovalerate | cytosol | 1.1.1.86 | CP063121_1_607 | -
rxn02186_c0: 2,3-Dihydroxy-3-methylbutanoate:NADP+ oxidoreductase (isomerizing) | H+ + ALCTT + NADPH → NADP + 2,3-Dihydroxy-isovalerate | cytosol | 1.1.1.86 | CP063121_1_607 | -
rxn00898_c0: 2,3-Dihydroxy-3-methylbutanoate hydro-lyase | 2,3-Dihydroxy-isovalerate → H2O + 3-Methyl-2-oxobutanoate | cytosol | 4.2.1.9 | CP063121_1_530 | -
rxn00737_c0: L-threonine ammonia-lyase (2-oxobutanoate-forming) | L-Threonine → NH3 + 2-Oxobutyrate | cytosol | 4.3.1.19 | CP063121_1_529 | -
rxn15467_c0: (R)-2,3-Dihydroxy-3-methylbutanoate hydro-lyase | (2R)-2,3-dihydroxy-3-methylbutanoate → H2O + 3-Methyl-2-oxobutanoate | cytosol | 4.2.1.9 | CP063121_1_530 | -
rxn44493_c0: 2-iminopropanoate deaminase | H2O + 2-iminiopropanoate → Pyruvate + NH3 | cytosol | 3.5.99.10 | - | -